Glutathione metabolism in Escherichia coli KTE41
Subsystem of AGORA2 Escherichia coli KTE41, a genome-scale metabolic model of Escherichia coli KTE41, version 2.01. It holds 8 reactions and 13 genes.

reaction | equation | compartment | EC | gene rule | PMID
(5-Glutamyl)-peptide:amino-acid 5-glutamyltransferase | L-3-Cyanoalanine + L-glutamate + H+ <=> gamma-Glutamyl-beta-cyanoalanine + H2O | cytosol | 2.3.2.2 | WGC_RS02885 | -
(5-Glutamyl)-peptide:amino-acid 5-glutamyltransferase | L-3-Cyanoalanine + L-glutamate + 2 H+ => gamma-Glutamyl-3-aminopropiononitrile + CO2 + H2O | cytosol | 2.3.2.2 | WGC_RS02885 | -
Alanyl Aminopeptidase (Cys-Gly) | L-cysteinylglycine + H2O => L-cysteine + Glycine | cytosol | 3.4.11.1, 3.4.11.2, 3.4.11.23, 3.4.13.-, 3.4.13.18 | WGC_RS20010 or WGC_RS21470 or WGC_RS08420 or WGC_RS15685 or WGC_RS18920 or WGC_RS16210 or WGC_RS07775 or (WGC_RS21240 or WGC_RS16210) | -
Gamma-Glutamylcysteine Synthetase | ATP + L-cysteine + L-glutamate => ADP + gamma-L-Glutamyl-L-cysteine + H+ + phosphate | cytosol | 6.3.2.2 | WGC_RS07055 | -
Glutathione Synthetase | ATP + gamma-L-Glutamyl-L-cysteine + Glycine => ADP + Reduced glutathione + H+ + phosphate | cytosol | 6.3.2.3 | WGC_RS05810 | -
Glutathione Peroxidase | 2 Reduced glutathione + Hydrogen peroxide => Oxidized glutathione + 2 H2O | cytosol | 1.11.1.9 | WGC_RS11710 | -
glutathione disulfide reductase | 2 Reduced glutathione + NADP+ <=> Oxidized glutathione + H+ + NADPH | cytosol | 1.8.1.7 | WGC_RS02615 | -
Gamma-glutamyltransferase | L-cysteinylglycine + L-glutamate => Reduced glutathione + H2O | cytosol | 2.3.2.2 | WGC_RS02885 | -

Genes: WGC_RS02885, WGC_RS20010, WGC_RS21470, WGC_RS08420, WGC_RS15685, WGC_RS18920, WGC_RS16210, WGC_RS07775, WGC_RS21240, WGC_RS07055, WGC_RS11710, WGC_RS02615, WGC_RS05810